MetaCyc:1,4-dihydroxy-2-naphthoate biosynthesis II (plants) in an organism or community that the file does not name
Subsystem of Model Exported from COBRA Toolbox (emilpaulitz/PCM), a genome-scale metabolic model of an organism or community that the file does not name. It holds 10 reactions and 3 genes.

reaction | equation | compartment | EC | gene rule | PMID
4-(2-carboxyphenyl)-4-oxobutanoyl-CoA dehydratase (cyclizing) | 2-Succinylbenzoyl-CoA + 0.447731 prot_standard → H2O, water + 1,4-Dihydroxy-2-naphthoyl-CoA | chloroplast | 4.1.3.36 | - | -
1,4-dihydroxy-2-naphthoyl-CoA hydrolase | H2O, water + 1,4-Dihydroxy-2-naphthoyl-CoA + 0.447731 prot_standard → 4 H+, proton + 1,4-Dihydroxy-2-naphthoate + CoA | chloroplast | 3.1.2.28 | - | -
chorismate hydroxymutase | 2 H+, proton + Chorismate + 2.85024 prot_Q9M9V6 → Isochorismate | chloroplast | 5.4.4.2 | At1g18870 | -
chorismate hydroxymutase (reversible) | Isochorismate + 9.62747 prot_Q9M9V6 → 2 H+, proton + Chorismate | chloroplast | 5.4.4.2 | At1g18870 | -
chorismate hydroxymutase | 2 H+, proton + Chorismate + 2.85887 prot_Q9S7H8 → Isochorismate | chloroplast | 5.4.4.2 | At1g74710 | -
chorismate hydroxymutase (reversible) | Isochorismate + 9.65664 prot_Q9S7H8 → 2 H+, proton + Chorismate | chloroplast | 5.4.4.2 | At1g74710 | -
1,4-dihydroxy-2-naphthoyl-CoA hydrolase (reversible) | 4 H+, proton + 1,4-Dihydroxy-2-naphthoate + CoA + 0.447731 prot_standard → H2O, water + 1,4-Dihydroxy-2-naphthoyl-CoA | chloroplast | 3.1.2.28 | - | -
2-succinyl-5-enolpyruvyl-6-hydroxy-3-cyclohexene-1-carboxylate synthase | alpha-Ketoglutarate, 2-Oxoglutarate + 2 H+, proton + Isochorismate + 1056.57 prot_Q15KI9 → 2-Succinyl-5-enolpyruvyl-6-hydroxy-3-cyclohexene-1-carboxylate + CO2, carbon dioxide | chloroplast | 2.2.1.9 | At1g68890/At1g68900 | -
2-succinyl-6-hydroxy-2,4-cyclohexadiene-1-carboxylate synthase | 2-Succinyl-5-enolpyruvyl-6-hydroxy-3-cyclohexene-1-carboxylate + 0.316337 prot_Q15KI9 → Pyruvate + H+, proton + (1R,6R)-6-Hydroxy-2-succinylcyclohexa-2,4-diene-1-carboxylate | chloroplast | 4.2.99.20 | At1g68890/At1g68900 | -
(1R,6R)-6-hydroxy-2-succinylcyclohexa-2,4-diene-1-carboxylate hydrolyase (2-succinylbenzoate-forming) | (1R,6R)-6-Hydroxy-2-succinylcyclohexa-2,4-diene-1-carboxylate + 0.433019 prot_Q15KI9 → H2O, water + 2-Succinylbenzoate | chloroplast | 4.2.1.113 | At1g68890/At1g68900 | -

Genes: At1g18870, At1g74710, At1g68890/At1g68900